One subsystem of 1952413.0 (lanl/friendlyNets), a genome-scale metabolic model of Ruminococcaceae bacterium UBA6392: 6 reactions and 5 genes.
The model file names no subsystems; reactions are grouped by the subsystem or pathway that their identifiers have in BiGG, VMH, KEGG or MetaCyc, so a group may be only a fragment of its pathway.

- 4-(Phosphonooxy)-threonine + H2O => 4-Hydroxy-L-threonine + Phosphate in the cytosol. O-Phospho-4-hydroxy-L-threonine phospho-lyase (adding water) (EC 4.2.3.1), encoded by MCX7657664.1.
- Pyridoxol + ATP => Pyridoxine phosphate + ADP + H+ in the cytosol. ATP:pyridoxine 5'-phosphotransferase (EC 2.7.1.-, 2.7.1.35), encoded by MCX7657640.1.
- PM + ATP => Pyridoxamine phosphate + ADP + H+ in the cytosol. ATP:pyridoxal 5'-phosphotransferase (EC 2.7.1.35), encoded by MCX7657640.1.
- 2-Oxoglutarate + 4-(Phosphonooxy)-threonine <=> 2-Oxo-3-hydroxy-4-phosphobutanoate + L-Glutamate in the cytosol. O-Phospho-4-hydroxy-L-threonine:2-oxoglutarate aminotransferase (EC 2.6.1.52), encoded by MCX7657736.1.
- Pyridoxal phosphate + H2O => Pyridoxal + Phosphate in the cytosol. pyridoxal-5'-phosphate phosphohydrolase (EC 3.1.3.74), encoded by MCX7658797.1 or MCX7657183.1.
- ATP + Pyridoxal => ADP + Pyridoxal phosphate + H+ in the cytosol. ATP:pyridoxal 5'-phosphotransferase (EC 2.7.1.35), encoded by MCX7657640.1.

Subsystem: Vitamin B6 metabolism